AGORA2 Bacillus cereus VD014: Biosynthesis of 12-, 14- and 16-membered macrolides
Organism: Bacillus cereus VD014
3 reactions and 2 genes.

reaction | equation | compartment | EC | gene rule | PMID
S-Adenosyl-L-methionine: Avermectin B2b aglycone methyltransferase | Avermectin B2b aglycone + S-Adenosyl-L-methionine <=> S-Adenosyl-L-homocysteine + Avermectin A2b aglycone + H+ | cytosol | - | IIA_RS05465 or WP_000444379.1 | -
S-Adenosyl-L-methionine: Avermectin B1a aglycone methyltransferase | Avermectin B1a aglycone + S-Adenosyl-L-methionine <=> S-Adenosyl-L-homocysteine + Avermectin A1a aglycone + H+ | cytosol | - | IIA_RS05465 or WP_000444379.1 | -
S-Adenosyl-L-methionine:  Avermectin B1b aglycone methyltransferase | Avermectin B1b aglycone + S-Adenosyl-L-methionine <=> S-Adenosyl-L-homocysteine + Avermectin A1b aglycone + H+ | cytosol | - | WP_000444379.1 or IIA_RS05465 | -